Glyoxylate and dicarboxylate metabolism in Bacteroides fragilis (strain 638R)
Subsystem of Path2Models BMID000000141545, a genome-scale metabolic model of Bacteroides fragilis (strain 638R). It holds 18 reactions and 29 genes.
The model assigns no subsystems; reactions are grouped by the KEGG pathway of their KEGG reaction, so a group may be only a fragment of its pathway. Arrows are two-way because the pipeline did not curate directions.

reaction | equation | compartment | EC | gene rule | PMID
isocitrate hydro-lyase (cis-aconitate-forming) | H2O + cis-aconitate(3-) ⇌ isocitrate(3-) | intracellular | 4.2.1.3 | BF638R_3569 | -
citrate hydro-lyase (cis-aconitate-forming) | H2O + cis-aconitate(3-) ⇌ citrate | intracellular | 4.2.1.3, 4.2.1.4 | BF638R_3569 or MetaCyc_GHND_3459_MONOMER | -
acetyl-CoA:oxaloacetate C-acetyltransferase (thioester-hydrolysing) | H2O + acetyl-CoA(4-) + oxaloacetate ⇌ H(+) + CoA + citrate | intracellular | 2.3.3.1, 2.3.3.3, 4.1.3.7 | BF638R_3567 or MetaCyc_GHND_3457_MONOMER | -
L-Glutamate:ammonia ligase (ADP-forming) | H(+) + L-glutamine zwitterion + ADP + phosphate ⇌ NH4(+) + ATP + L-glutamate | intracellular | 6.3.1.2 | BF638R_1018 or BF638R_2353 or BF638R_0460 or MetaCyc_GHND_980_MONOMER or MetaCyc_GHND_2271_MONOMER | -
glycine synthase | glycine + (6S)-5,6,7,8-tetrahydrofolate + NAD(+) ⇌ NADH(2-) + CO(2) + NH4(+) + (6R)-5,10-methylenetetrahydrofolate | intracellular | 1.4.4.2, 1.8.1.4, 2.1.2.10 | BF638R_4244 or BF638R_1305 | -
5,10-Methylenetetrahydrofolate:glycine hydroxymethyltransferase | (6R)-5,10-methylenetetrahydrofolate + H2O + glycine ⇌ L-serine + (6S)-5,6,7,8-tetrahydrofolate | intracellular | 2.1.2.1 | BF638R_2316 or BF638R_1305 or MetaCyc_GHND_2235_MONOMER | -
L-Serine:glyoxylate aminotransferase | L-serine + glyoxylate ⇌ glycine + 3-hydroxypyruvate | intracellular | 2.6.1.45 | BF638R_2316 | -
D-Glycerate:NAD+ 2-oxidoreductase | H(+) + NADH(2-) + 3-hydroxypyruvate ⇌ D-glycerate + NAD(+) | intracellular | 1.1.1.26, 1.1.1.29, 1.1.1.79, 1.1.1.81 | MetaCyc_GHND_1843_MONOMER | -
(S)-malate:NAD+ oxidoreductase | H(+) + NADH(2-) + oxaloacetate ⇌ NAD(+) + (S)-malate | intracellular | 1.1.1.299, 1.1.1.37, 1.1.1.38 | BF638R_0537 or BF638R_3828 | -
1,2-Ethanediol:NAD+ oxidoreductase | H(+) + NADH(2-) + glycolaldehyde ⇌ ethylene glycol + NAD(+) | intracellular | 1.1.1.77 | BF638R_0266 or MetaCyc_GHND_251_MONOMER | -
10-Formyltetrahydrofolate amidohydrolase | H2O + 10-formyltetrahydrofolate(2-) ⇌ H(+) + formate + (6S)-5,6,7,8-tetrahydrofolate | intracellular | 3.5.1.10 | - | -
(R)-Methylmalonyl-CoA CoA-carbonylmutase | succinyl-CoA(5-) ⇌ (R)-methylmalonyl-CoA(5-) | intracellular | 5.4.99.2 | BF638R_3615 or BF638R_3616 | -
Methylmalonyl-CoA epimerase | (R)-methylmalonyl-CoA(5-) ⇌ (S)-methylmalonyl-CoA(5-) | intracellular | 5.1.99.1 | BF638R_3151 | -
Propanoyl-CoA:carbon-dioxide ligase (ADP-forming) | H(+) + (S)-methylmalonyl-CoA(5-) + ADP + phosphate ⇌ ATP + bicarbonate + propionyl-CoA(4-) | intracellular | 6.4.1.3 | BF638R_1625 | -
4-hydroxy-2-oxoglutarate glyoxylate-lyase (pyruvate-forming) | pyruvate + glyoxylate ⇌ 4-hydroxy-2-oxoglutarate(2-) | intracellular | 4.1.1.3, 4.1.2.14, 4.1.3.16 | BF638R_2727 | -
2-Phosphoglycolate phosphohydrolase | H2O + 2-phosphonatoglycolate(3-) ⇌ glycolate + phosphate | intracellular | 3.1.3.18 | BF638R_0857 or BF638R_0995 or BF638R_3324 or MetaCyc_GHND_824_MONOMER | -
hydrogen-peroxide:hydrogen-peroxide oxidoreductase | 2 H2O + dioxygen ⇌ 2 hydrogen peroxide | intracellular | 1.11.1.21, 1.11.1.6 | BF638R_1262 or MetaCyc_GHND_1206_MONOMER | -
(2S)-ethylmalonyl-CoA epimerase | (2S)-ethylmalonyl-CoA ⇌ (S)-ethylmalonyl-CoA | intracellular | 5.1.99.1 | BF638R_3151 | -